Transport reactions in Homo sapiens (part 4 of 20)
Subsystem of blankName (saracardoso/Metabolic_Models), a genome-scale metabolic model of Homo sapiens. It holds 4034 reactions and 586 genes.

489. MAR05618
   alanine [cytosol] + glutamine [extracellular] + Na+ [extracellular] → alanine [extracellular] + glutamine [cytosol] + Na+ [cytosol]
   Genes: SLC7A6 or SLC1A5
   Evidence: PMID 14770309, 14770310

490. MAR05604
   alanine [extracellular] + Na+ [extracellular] + serine [cytosol] → alanine [cytosol] + Na+ [cytosol] + serine [extracellular]
   Genes: SLC7A6 or SLC1A5 or SLC1A4
   Evidence: PMID 14770309, 14770310

491. MAR05633
   alanine [cytosol] + Na+ [extracellular] + serine [extracellular] → alanine [extracellular] + Na+ [cytosol] + serine [cytosol]
   Genes: SLC7A6 or SLC1A5 or SLC1A4
   Evidence: PMID 14770309, 14770310

492. MAR05605
   alanine [extracellular] + methionine [cytosol] + Na+ [extracellular] → alanine [cytosol] + methionine [extracellular] + Na+ [cytosol]
   Genes: SLC7A6 or SLC7A5
   Evidence: PMID 14770309, 14770310

493. MAR05648
   alanine [cytosol] + methionine [extracellular] + Na+ [extracellular] → alanine [extracellular] + methionine [cytosol] + Na+ [cytosol]
   Genes: SLC7A6 or SLC7A5
   Evidence: PMID 14770309, 14770310

494. MAR05606
   alanine [extracellular] + Na+ [extracellular] + tryptophan [cytosol] → alanine [cytosol] + Na+ [cytosol] + tryptophan [extracellular]
   Genes: SLC7A6 or SLC7A5
   Evidence: PMID 14770309, 14770310

495. MAR05663
   alanine [cytosol] + Na+ [extracellular] + tryptophan [extracellular] → alanine [extracellular] + Na+ [cytosol] + tryptophan [cytosol]
   Genes: SLC7A6 or SLC7A5
   Evidence: PMID 14770309, 14770310

496. MAR05607
   alanine [extracellular] + Na+ [extracellular] + phenylalanine [cytosol] → alanine [cytosol] + Na+ [cytosol] + phenylalanine [extracellular]
   Genes: SLC7A6 or SLC7A5
   Evidence: PMID 14770309, 14770310

497. MAR05678
   alanine [cytosol] + Na+ [extracellular] + phenylalanine [extracellular] → alanine [extracellular] + Na+ [cytosol] + phenylalanine [cytosol]
   Genes: SLC7A6
   Evidence: PMID 14770309, 14770310

498. MAR05608
   alanine [extracellular] + Na+ [extracellular] + tyrosine [cytosol] → alanine [cytosol] + Na+ [cytosol] + tyrosine [extracellular]
   Genes: SLC7A6 or SLC7A5
   Evidence: PMID 14770309, 14770310

499. MAR05693
   alanine [cytosol] + Na+ [extracellular] + tyrosine [extracellular] → alanine [extracellular] + Na+ [cytosol] + tyrosine [cytosol]
   Genes: SLC7A6
   Evidence: PMID 14770309, 14770310

500. MAR05609
   alanine [extracellular] + cysteine [cytosol] + Na+ [extracellular] → alanine [cytosol] + cysteine [extracellular] + Na+ [cytosol]
   Genes: SLC7A6 or SLC1A5 or SLC1A4
   Evidence: PMID 14770309, 14770310

501. MAR05708
   alanine [cytosol] + cysteine [extracellular] + Na+ [extracellular] → alanine [extracellular] + cysteine [cytosol] + Na+ [cytosol]
   Genes: SLC7A6 or SLC1A5 or SLC1A4
   Evidence: PMID 14770309, 14770310

502. MAR05610
   alanine [extracellular] + leucine [cytosol] + Na+ [extracellular] → alanine [cytosol] + leucine [extracellular] + Na+ [cytosol]
   Genes: SLC7A6 or SLC7A5
   Evidence: PMID 14770309, 14770310

503. MAR05723
   alanine [cytosol] + leucine [extracellular] + Na+ [extracellular] → alanine [extracellular] + leucine [cytosol] + Na+ [cytosol]
   Genes: SLC7A6
   Evidence: PMID 14770309, 14770310

504. MAR05611
   alanine [extracellular] + Na+ [extracellular] + proline [cytosol] → alanine [cytosol] + Na+ [cytosol] + proline [extracellular]
   Genes: SLC7A6 or SLC7A5
   Evidence: PMID 14770309, 14770310

505. MAR05738
   alanine [cytosol] + Na+ [extracellular] + proline [extracellular] → alanine [extracellular] + Na+ [cytosol] + proline [cytosol]
   Genes: SLC7A6
   Evidence: PMID 14770309, 14770310

506. MAR05612
   alanine [extracellular] + asparagine [cytosol] + Na+ [extracellular] → alanine [cytosol] + asparagine [extracellular] + Na+ [cytosol]
   Genes: SLC7A6 or SLC1A5
   Evidence: PMID 14770309, 14770310

507. MAR05753
   alanine [cytosol] + asparagine [extracellular] + Na+ [extracellular] → alanine [extracellular] + asparagine [cytosol] + Na+ [cytosol]
   Genes: SLC7A6 or SLC1A5
   Evidence: PMID 14770309, 14770310

508. MAR05613
   alanine [extracellular] + Na+ [extracellular] + valine [cytosol] → alanine [cytosol] + Na+ [cytosol] + valine [extracellular]
   Genes: SLC7A6 or SLC7A5
   Evidence: PMID 14770309, 14770310

509. MAR05768
   alanine [cytosol] + Na+ [extracellular] + valine [extracellular] → alanine [extracellular] + Na+ [cytosol] + valine [cytosol]
   Genes: SLC7A6
   Evidence: PMID 14770309, 14770310

510. MAR05614
   alanine [extracellular] + Na+ [extracellular] + threonine [cytosol] → alanine [cytosol] + Na+ [cytosol] + threonine [extracellular]
   Genes: SLC7A6 or SLC1A5 or SLC1A4
   Evidence: PMID 14770309, 14770310

511. MAR05783
   alanine [cytosol] + Na+ [extracellular] + threonine [extracellular] → alanine [extracellular] + Na+ [cytosol] + threonine [cytosol]
   Genes: SLC7A6 or SLC1A5 or SLC1A4
   Evidence: PMID 14770309, 14770310

512. MAR05615
   alanine [extracellular] + homoserine [cytosol] + Na+ [extracellular] → alanine [cytosol] + homoserine [extracellular] + Na+ [cytosol]
   Genes: SLC7A6 or SLC7A5
   Evidence: PMID 14770309, 14770310

513. MAR05798
   alanine [cytosol] + homoserine [extracellular] + Na+ [extracellular] → alanine [extracellular] + homoserine [cytosol] + Na+ [cytosol]
   Genes: SLC7A6
   Evidence: PMID 14770309, 14770310

514. MAR05616
   alanine [extracellular] + isoleucine [cytosol] + Na+ [extracellular] → alanine [cytosol] + isoleucine [extracellular] + Na+ [cytosol]
   Genes: SLC7A6 or SLC7A5
   Evidence: PMID 14770309, 14770310

515. MAR05813
   alanine [cytosol] + isoleucine [extracellular] + Na+ [extracellular] → alanine [extracellular] + isoleucine [cytosol] + Na+ [cytosol]
   Genes: SLC7A6
   Evidence: PMID 14770309, 14770310

516. MAR05832
   alanine [extracellular] + lysine [cytosol] + Na+ [extracellular] → alanine [cytosol] + lysine [extracellular] + Na+ [cytosol]
   Genes: SLC7A6
   Evidence: PMID 14770309, 14770310

517. MAR05908
   alanine [cytosol] + lysine [extracellular] → alanine [extracellular] + lysine [cytosol]
   Genes: SLC7A9 and SLC7A6 and SLC3A1
   Evidence: PMID 14770309, 14770310

518. MAR05833
   alanine [extracellular] + arginine [cytosol] + Na+ [extracellular] → alanine [cytosol] + arginine [extracellular] + Na+ [cytosol]
   Genes: SLC7A6
   Evidence: PMID 14770309, 14770310

519. MAR05924
   alanine [cytosol] + arginine [extracellular] → alanine [extracellular] + arginine [cytosol]
   Genes: SLC7A9 and SLC7A6 and SLC3A1
   Evidence: PMID 14770309, 14770310

520. MAR05834
   alanine [extracellular] + Na+ [extracellular] + ornithine [cytosol] → alanine [cytosol] + Na+ [cytosol] + ornithine [extracellular]
   Genes: SLC7A6
   Evidence: PMID 14770309, 14770310

521. MAR05940
   alanine [cytosol] + ornithine [extracellular] → alanine [extracellular] + ornithine [cytosol]
   Genes: SLC7A9 and SLC7A6 and SLC3A1
   Evidence: PMID 14770309, 14770310

522. MAR05835
   alanine [extracellular] + histidine [cytosol] + Na+ [extracellular] → alanine [cytosol] + histidine [extracellular] + Na+ [cytosol]
   Genes: SLC7A6
   Evidence: PMID 14770309, 14770310

523. MAR05956
   alanine [cytosol] + histidine [extracellular] → alanine [extracellular] + histidine [cytosol]
   Genes: SLC7A9 and SLC7A6 and SLC3A1
   Evidence: PMID 14770309, 14770310

524. MAR05836
   alanine [extracellular] + citrulline [cytosol] + Na+ [extracellular] → alanine [cytosol] + citrulline [extracellular] + Na+ [cytosol]
   Genes: SLC7A6
   Evidence: PMID 14770309, 14770310

525. MAR05972
   alanine [cytosol] + citrulline [extracellular] → alanine [extracellular] + citrulline [cytosol]
   Genes: SLC7A9 and SLC7A6 and SLC3A1
   Evidence: PMID 14770309, 14770310

526. MAR06372
   alanine [extracellular] + H+ [extracellular] → alanine [cytosol] + H+ [cytosol]
   Genes: SLC36A1 or SLC36A4 or SLC36A3 or SLC36A2
   Evidence: PMID 12748860

527. MAR05113
   alanine [cytosol] → alanine [mitochondria]
   Genes: SFXN1
   Evidence: PMID 30442778

528. MAR04790
   alanine [cytosol] → alanine [peroxisome] Closed in the default model.

529. L-Alanine Reversible Transport via Proton Symport, Lysosomal
   alanine [lysosome] + H+ [lysosome] ⇌ alanine [cytosol] + H+ [cytosol]
   Genes: SLC36A1
   Evidence: PMID 11390972, 11959859

530. Transport of L-Cystine in Exchange of L-Alanine by B0, +At Transporter
   alanine [cytosol] + cystine [extracellular] → alanine [extracellular] + cystine [cytosol]
   Genes: SLC7A9 and SLC3A1
   Evidence: PMID 10958334, 19184091, 18195088, 11546643

531. MAR09605
   alanine [extracellular] + H+ [cytosol] + Na+ [extracellular] → alanine [cytosol] + H+ [extracellular] + Na+ [cytosol]
   Genes: SLC38A5

532. Transport of Alanine by Y+Lat1 Or Y+Lat2 with Symporter of H
   alanine [extracellular] + arginine [cytosol] + H+ [extracellular] → alanine [cytosol] + arginine [extracellular] + H+ [cytosol]
   Genes: (SLC7A6 and SLC3A2) or (SLC7A7 and SLC3A2)
   Evidence: PMID 11546643, 18195088

533. MAR05068
   arginine [extracellular] → arginine [cytosol]
   Genes: SLC7A2 or SLC38A4 or SLC7A1 or SLC7A3
   Evidence: PMID 17466261, 7718542, 10049700, 10072483, 10391915, 10574970, 11004451, 11311135, 11389679, 11557028, 11564694, 11742812, 11827462, 12117417, 12824232, 14574404, 14770310, 7690540, 9751058, 9759917, 12883891, 16288981, 1904693, 4424190, 6432599, 9868191, 15465786, 16082501 Closed in the default model.

534. MAR05578
   arginine [cytosol] + lysine [extracellular] ⇌ arginine [extracellular] + lysine [cytosol]
   Genes: SLC7A6 or SLC7A5 or SLC3A2
   Evidence: PMID 14770309, 14770310

535. MAR05582
   arginine [cytosol] + ornithine [extracellular] ⇌ arginine [extracellular] + ornithine [cytosol]
   Genes: SLC7A6 or SLC7A5
   Evidence: PMID 14770309, 14770310

536. MAR05583
   arginine [cytosol] + histidine [extracellular] ⇌ arginine [extracellular] + histidine [cytosol]
   Genes: SLC7A6 or SLC7A5
   Evidence: PMID 14770309, 14770310

537. MAR05584
   arginine [cytosol] + citrulline [extracellular] ⇌ arginine [extracellular] + citrulline [cytosol]
   Genes: SLC7A6 or SLC7A5
   Evidence: PMID 14770309, 14770310

538. MAR05923
   arginine [extracellular] + glycine [cytosol] → arginine [cytosol] + glycine [extracellular]
   Genes: SLC7A9 and SLC7A6 and SLC3A1
   Evidence: PMID 14770309, 14770310

539. MAR05828
   arginine [cytosol] + glycine [extracellular] + Na+ [extracellular] → arginine [extracellular] + glycine [cytosol] + Na+ [cytosol]
   Genes: SLC7A6
   Evidence: PMID 14770309, 14770310

540. MAR05925
   arginine [extracellular] + glutamine [cytosol] → arginine [cytosol] + glutamine [extracellular]
   Genes: SLC7A9 and SLC7A6 and SLC3A1
   Evidence: PMID 14770309, 14770310

541. MAR05838
   arginine [cytosol] + glutamine [extracellular] + Na+ [extracellular] → arginine [extracellular] + glutamine [cytosol] + Na+ [cytosol]
   Genes: SLC7A6
   Evidence: PMID 14770309, 14770310

542. MAR05926
   arginine [extracellular] + serine [cytosol] → arginine [cytosol] + serine [extracellular]
   Genes: SLC7A9 and SLC7A6 and SLC3A1
   Evidence: PMID 14770309, 14770310

543. MAR05843
   arginine [cytosol] + Na+ [extracellular] + serine [extracellular] → arginine [extracellular] + Na+ [cytosol] + serine [cytosol]
   Genes: SLC7A6
   Evidence: PMID 14770309, 14770310

544. MAR05927
   arginine [extracellular] + methionine [cytosol] → arginine [cytosol] + methionine [extracellular]
   Genes: SLC7A9 and SLC7A6 and SLC3A1
   Evidence: PMID 14770309, 14770310

545. MAR05848
   arginine [cytosol] + methionine [extracellular] + Na+ [extracellular] → arginine [extracellular] + methionine [cytosol] + Na+ [cytosol]
   Genes: SLC7A6
   Evidence: PMID 14770309, 14770310

546. MAR05928
   arginine [extracellular] + tryptophan [cytosol] → arginine [cytosol] + tryptophan [extracellular]
   Genes: SLC7A9 and SLC7A6 and SLC3A1
   Evidence: PMID 14770309, 14770310

547. MAR05853
   arginine [cytosol] + Na+ [extracellular] + tryptophan [extracellular] → arginine [extracellular] + Na+ [cytosol] + tryptophan [cytosol]
   Genes: SLC7A6
   Evidence: PMID 14770309, 14770310

548. MAR05929
   arginine [extracellular] + phenylalanine [cytosol] → arginine [cytosol] + phenylalanine [extracellular]
   Genes: SLC7A9 and SLC7A6 and SLC3A1
   Evidence: PMID 14770309, 14770310

549. MAR05858
   arginine [cytosol] + Na+ [extracellular] + phenylalanine [extracellular] → arginine [extracellular] + Na+ [cytosol] + phenylalanine [cytosol]
   Genes: SLC7A6
   Evidence: PMID 14770309, 14770310

550. MAR05930
   arginine [extracellular] + tyrosine [cytosol] → arginine [cytosol] + tyrosine [extracellular]
   Genes: SLC7A9 and SLC7A6 and SLC3A1
   Evidence: PMID 14770309, 14770310

551. MAR05863
   arginine [cytosol] + Na+ [extracellular] + tyrosine [extracellular] → arginine [extracellular] + Na+ [cytosol] + tyrosine [cytosol]
   Genes: SLC7A6
   Evidence: PMID 14770309, 14770310

552. MAR05931
   arginine [extracellular] + cysteine [cytosol] → arginine [cytosol] + cysteine [extracellular]
   Genes: SLC7A9 and SLC7A6 and SLC3A1
   Evidence: PMID 14770309, 14770310

553. MAR05868
   arginine [cytosol] + cysteine [extracellular] + Na+ [extracellular] → arginine [extracellular] + cysteine [cytosol] + Na+ [cytosol]
   Genes: SLC7A6
   Evidence: PMID 14770309, 14770310

554. MAR05932
   arginine [extracellular] + leucine [cytosol] → arginine [cytosol] + leucine [extracellular]
   Genes: SLC7A9 and SLC7A6 and SLC3A1
   Evidence: PMID 14770309, 14770310

555. MAR05873
   arginine [cytosol] + leucine [extracellular] + Na+ [extracellular] → arginine [extracellular] + leucine [cytosol] + Na+ [cytosol]
   Genes: SLC7A6 or SLC7A7 or SLC3A2
   Evidence: PMID 14770309, 14770310 Closed in the default model.

556. MAR05933
   arginine [extracellular] + proline [cytosol] → arginine [cytosol] + proline [extracellular]
   Genes: SLC7A9 and SLC7A6 and SLC3A1
   Evidence: PMID 14770309, 14770310

557. MAR05878
   arginine [cytosol] + Na+ [extracellular] + proline [extracellular] → arginine [extracellular] + Na+ [cytosol] + proline [cytosol]
   Genes: SLC7A6
   Evidence: PMID 14770309, 14770310

558. MAR05934
   arginine [extracellular] + asparagine [cytosol] → arginine [cytosol] + asparagine [extracellular]
   Genes: SLC7A9 and SLC7A6 and SLC3A1
   Evidence: PMID 14770309, 14770310

559. MAR05883
   arginine [cytosol] + asparagine [extracellular] + Na+ [extracellular] → arginine [extracellular] + asparagine [cytosol] + Na+ [cytosol]
   Genes: SLC7A6
   Evidence: PMID 14770309, 14770310

560. MAR05935
   arginine [extracellular] + valine [cytosol] → arginine [cytosol] + valine [extracellular]
   Genes: SLC7A9 and SLC7A6 and SLC3A1
   Evidence: PMID 14770309, 14770310

561. MAR05888
   arginine [cytosol] + Na+ [extracellular] + valine [extracellular] → arginine [extracellular] + Na+ [cytosol] + valine [cytosol]
   Genes: SLC7A6
   Evidence: PMID 14770309, 14770310

562. MAR05936
   arginine [extracellular] + threonine [cytosol] → arginine [cytosol] + threonine [extracellular]
   Genes: SLC7A9 and SLC7A6 and SLC3A1
   Evidence: PMID 14770309, 14770310

563. MAR05893
   arginine [cytosol] + Na+ [extracellular] + threonine [extracellular] → arginine [extracellular] + Na+ [cytosol] + threonine [cytosol]
   Genes: SLC7A6
   Evidence: PMID 14770309, 14770310

564. MAR05937
   arginine [extracellular] + homoserine [cytosol] → arginine [cytosol] + homoserine [extracellular]
   Genes: SLC7A9 and SLC7A6 and SLC3A1
   Evidence: PMID 14770309, 14770310

565. MAR05898
   arginine [cytosol] + homoserine [extracellular] + Na+ [extracellular] → arginine [extracellular] + homoserine [cytosol] + Na+ [cytosol]
   Genes: SLC7A6
   Evidence: PMID 14770309, 14770310

566. MAR05938
   arginine [extracellular] + isoleucine [cytosol] → arginine [cytosol] + isoleucine [extracellular]
   Genes: SLC7A9 and SLC7A6 and SLC3A1
   Evidence: PMID 14770309, 14770310

567. MAR05903
   arginine [cytosol] + isoleucine [extracellular] + Na+ [extracellular] → arginine [extracellular] + isoleucine [cytosol] + Na+ [cytosol]
   Genes: SLC7A6
   Evidence: PMID 14770309, 14770310

568. MAR08629
   arginine [extracellular] + Na+ [extracellular] → arginine [cytosol] + Na+ [cytosol]
   Genes: SLC6A14 Closed in the default model.

569. MAR06299
   arginine [cytosol] + lysine [mitochondria] + H+ [inner mitochondria] → arginine [mitochondria] + H+ [mitochondria] + lysine [cytosol]
   Genes: SLC25A2
   Evidence: PMID 14598172 Closed in the default model.

570. MAR06300
   arginine [mitochondria] + lysine [cytosol] + H+ [inner mitochondria] → arginine [cytosol] + H+ [mitochondria] + lysine [mitochondria]
   Genes: SLC25A2
   Evidence: PMID 14598172 Closed in the default model.

571. MAR06308
   arginine [cytosol] + ornithine [mitochondria] + H+ [inner mitochondria] → arginine [mitochondria] + H+ [mitochondria] + ornithine [cytosol]
   Genes: SLC25A15 or SLC25A2
   Evidence: PMID 14598172

572. MAR06307
   arginine [mitochondria] + ornithine [cytosol] + H+ [inner mitochondria] → arginine [cytosol] + H+ [mitochondria] + ornithine [mitochondria]
   Genes: SLC25A15 or SLC25A2
   Evidence: PMID 14598172

573. MAR06310
   arginine [cytosol] + histidine [mitochondria] + H+ [inner mitochondria] → arginine [mitochondria] + H+ [mitochondria] + histidine [cytosol]
   Genes: SLC25A2
   Evidence: PMID 14598172 Closed in the default model.

574. MAR06309
   arginine [mitochondria] + H+ [cytosol] + histidine [cytosol] → arginine [cytosol] + H+ [mitochondria] + histidine [mitochondria]
   Genes: SLC25A2
   Evidence: PMID 14598172 Closed in the default model.

575. MAR06312
   arginine [cytosol] + citrulline [mitochondria] + H+ [inner mitochondria] → arginine [mitochondria] + citrulline [cytosol] + H+ [mitochondria]
   Genes: SLC25A2
   Evidence: PMID 14598172 Closed in the default model.

576. MAR06311
   arginine [mitochondria] + citrulline [cytosol] + H+ [cytosol] → arginine [cytosol] + citrulline [mitochondria] + H+ [mitochondria]
   Genes: SLC25A2
   Evidence: PMID 14598172 Closed in the default model.

577. MAR06323
   arginine [cytosol] + H+ [inner mitochondria] → arginine [mitochondria] + H+ [mitochondria]
   Genes: SLC25A15 or SLC25A2
   Evidence: PMID 14598172, 18406340

578. MAR06324
   arginine [mitochondria] + H+ [cytosol] → arginine [cytosol] + H+ [mitochondria]
   Genes: SLC25A15 or SLC25A2
   Evidence: PMID 14598172, 8132483

579. Arginine Mitochondrial Transport via Ornithine Carrier, EC 4.3.2.1
   arginine [cytosol] + H+ [mitochondria] ⇌ arginine [mitochondria] + H+ [cytosol]
   Genes: SLC25A15 or SLC25A2
   Evidence: PMID 14598172

580. Transport of Glutamine by Y+Lat1 Or Y+Lat2 with Symporter of H
   arginine [cytosol] + glutamine [extracellular] + H+ [extracellular] → arginine [extracellular] + glutamine [cytosol] + H+ [cytosol]
   Genes: (SLC7A6 and SLC3A2) or (SLC7A7 and SLC3A2)
   Evidence: PMID 11546643, 18195088

581. MAR09592
   arginine [extracellular] + chloride [extracellular] + 2 Na+ [extracellular] → arginine [cytosol] + chloride [cytosol] + 2 Na+ [cytosol]
   Genes: SLC6A9 or SLC6A14 Closed in the default model.

582. Transport of L-Histidine by Y+Lat1 Or Y+Lat2 Transporters
   arginine [cytosol] + histidine [extracellular] + Na+ [extracellular] → arginine [extracellular] + histidine [cytosol] + Na+ [cytosol]
   Genes: (SLC7A6 and SLC3A2) or (SLC7A7 and SLC3A2)
   Evidence: PMID 11546643, 18195088

583. Arginine Transport by B0At3
   arginine [extracellular] + chloride [extracellular] + Na+ [extracellular] → arginine [cytosol] + chloride [cytosol] + Na+ [cytosol]
   Genes: CLTRN and SLC6A18 Closed in the default model.

584. Transport of Histidine by Y+Lat1 Or Y+Lat2 with Symporter of H
   arginine [cytosol] + H+ [extracellular] + histidine [extracellular] → arginine [extracellular] + H+ [cytosol] + histidine [cytosol]
   Genes: (SLC7A6 and SLC3A2) or (SLC7A7 and SLC3A2)
   Evidence: PMID 11546643, 18195088

585. Putrescine Export via Putrescine/Arginine Exchanger, EC 3.6.3.44
   arginine [extracellular] + putrescine [cytosol] → arginine [cytosol] + putrescine [extracellular]
   Genes: SLC7A7 and SLC3A2

586. Transport of Leucine by Y+Lat1 Or Y+Lat2 with Symporter of H
   arginine [cytosol] + H+ [extracellular] + leucine [extracellular] → arginine [extracellular] + H+ [cytosol] + leucine [cytosol]
   Genes: (SLC7A6 and SLC3A2) or (SLC7A7 and SLC3A2)
   Evidence: PMID 11546643, 18195088

587. Transport by Y+Lat-2 into Extracellular Space
   arginine [extracellular] + N1-acetylspermidine [cytosol] → arginine [cytosol] + N1-acetylspermidine [extracellular]
   Genes: SLC7A6 and SLC3A2
   Evidence: PMID 18660501

588. Transport of Methionine by Y+Lat1 Or Y+Lat2 with Symporter of H
   arginine [cytosol] + H+ [extracellular] + methionine [extracellular] → arginine [extracellular] + H+ [cytosol] + methionine [cytosol]
   Genes: (SLC7A6 and SLC3A2) or (SLC7A7 and SLC3A2)
   Evidence: PMID 11546643, 18195088

589. MAR05073
   methionine [cytosol] → methionine [extracellular]
   Genes: (SLC7A8 and SLC3A2) or SLC7A2 or SLC7A5 or SLC36A1 or SLC7A1 or SLC43A1 or SLC7A7 or SLC7A3 or SLC43A2
   Evidence: PMID 12930836, 16288981, 911815, 10049700, 10574970, 11389679, 11557028, 11564694, 12824232, 14574404 Closed in the default model.

590. MAR05324
   methionine [extracellular] + Na+ [extracellular] → methionine [cytosol] + Na+ [cytosol]
   Genes: SLC6A15 or SLC38A1 or SLC38A2 or SLC38A4 or SLC6A19 or SLC22A5 or SLC6A14
   Evidence: PMID 12845534 Closed in the default model.

591. MAR05461
   glycine [cytosol] + methionine [extracellular] ⇌ glycine [extracellular] + methionine [cytosol]
   Genes: SLC7A5
   Evidence: PMID 14770309, 14770310

592. MAR05076
   glycine [extracellular] → glycine [cytosol]
   Genes: (SLC7A8 and SLC3A2) or SLC7A2 or SLC7A5 or SLC36A1 or SLC7A10 or SLC7A1 or SLC43A1 or SLC7A7 or SLC6A18 or SLC7A3 or SLC43A2
   Evidence: PMID 12930836, 16288981, 911815, 10049700, 10574970, 11389679, 11557028, 11564694, 12824232, 14574404 Closed in the default model.

593. MAR05459
   glutamine [cytosol] + glycine [extracellular] ⇌ glutamine [extracellular] + glycine [cytosol]
   Genes: SLC7A5
   Evidence: PMID 14770309, 14770310

594. MAR05308
   glutamine [extracellular] + Na+ [extracellular] → glutamine [cytosol] + Na+ [cytosol]
   Genes: SLC6A15 or SLC1A5 or SLC38A1 or SLC38A2 or SLC38A4 or SLC6A19 or SLC6A14
   Evidence: PMID 12845534, 10823827, 11452978, 15632147 Closed in the default model.

595. MAR05078
   glutamine [cytosol] → glutamine [extracellular]
   Genes: (SLC7A8 and SLC3A2) or SLC7A2 or SLC7A5 or SLC36A1 or SLC7A1 or SLC43A1 or SLC7A7 or SLC7A3 or SLC43A2
   Evidence: PMID 12930836, 16288981, 911815, 10049700, 10574970, 11389679, 11557028, 11564694, 12824232, 14574404 Closed in the default model.

596. MAR05310
   glutamine [extracellular] + H+ [cytosol] + 2 Na+ [extracellular] → glutamine [cytosol] + H+ [extracellular] + 2 Na+ [cytosol]
   Genes: SLC38A5 or SLC38A3

597. MAR05487
   glutamine [cytosol] + serine [extracellular] ⇌ glutamine [extracellular] + serine [cytosol]
   Genes: SLC7A5 or SLC7A10 or SLC3A2
   Evidence: PMID 14770309, 14770310

598. MAR05488
   glutamine [cytosol] + methionine [extracellular] ⇌ glutamine [extracellular] + methionine [cytosol]
   Genes: SLC7A5
   Evidence: PMID 14770309, 14770310

599. MAR05489
   glutamine [cytosol] + tryptophan [extracellular] ⇌ glutamine [extracellular] + tryptophan [cytosol]
   Genes: SLC7A5
   Evidence: PMID 14770309, 14770310

600. MAR05490
   glutamine [cytosol] + phenylalanine [extracellular] ⇌ glutamine [extracellular] + phenylalanine [cytosol]
   Genes: SLC7A5
   Evidence: PMID 14770309, 14770310

601. MAR05491
   glutamine [cytosol] + tyrosine [extracellular] ⇌ glutamine [extracellular] + tyrosine [cytosol]
   Genes: SLC7A5
   Evidence: PMID 14770309, 14770310

602. MAR05492
   cysteine [cytosol] + glutamine [extracellular] ⇌ cysteine [extracellular] + glutamine [cytosol]
   Genes: (SLC7A10 and SLC3A2) or (SLC7A5 and SLC3A2)
   Evidence: PMID 14770309, 14770310

603. MAR05084
   cysteine [extracellular] → cysteine [cytosol]
   Genes: (SLC7A8 and SLC3A2) or SLC7A2 or SLC7A5 or SLC36A1 or SLC7A10 or SLC7A1 or SLC43A1 or SLC7A7 or SLC7A3 or SLC43A2
   Evidence: PMID 12930836, 16288981, 911815, 10049700, 10574970, 11389679, 11557028, 11564694, 12824232, 14574404 Closed in the default model.

604. MAR05465
   cysteine [cytosol] + glycine [extracellular] ⇌ cysteine [extracellular] + glycine [cytosol]
   Genes: (SLC7A8 and SLC3A2) or SLC7A5
   Evidence: PMID 14770309, 14770310

605. MAR05504
   cysteine [cytosol] + serine [extracellular] ⇌ cysteine [extracellular] + serine [cytosol]
   Genes: SLC7A5
   Evidence: PMID 14770309, 14770310

606. MAR05515
   cysteine [cytosol] + methionine [extracellular] ⇌ cysteine [extracellular] + methionine [cytosol]
   Genes: SLC7A5
   Evidence: PMID 14770309, 14770310

607. MAR05525
   cysteine [cytosol] + tryptophan [extracellular] ⇌ cysteine [extracellular] + tryptophan [cytosol]
   Genes: SLC7A5
   Evidence: PMID 14770309, 14770310

608. MAR05542
   cysteine [cytosol] + tyrosine [extracellular] ⇌ cysteine [extracellular] + tyrosine [cytosol]
   Genes: SLC7A5
   Evidence: PMID 14770309, 14770310

609. MAR05550
   cysteine [extracellular] + leucine [cytosol] → cysteine [cytosol] + leucine [extracellular]
   Genes: SLC7A9 and SLC3A1
   Evidence: PMID 14770309, 14770310

610. MAR05534
   cysteine [cytosol] + phenylalanine [extracellular] → cysteine [extracellular] + phenylalanine [cytosol]
   Genes: SLC7A5 or ABCA1
   Evidence: PMID 14770309, 14770310 Closed in the default model.

611. MAR05551
   cysteine [cytosol] + proline [extracellular] ⇌ cysteine [extracellular] + proline [cytosol]
   Genes: SLC7A5
   Evidence: PMID 14770309, 14770310

612. MAR05552
   asparagine [cytosol] + cysteine [extracellular] ⇌ asparagine [extracellular] + cysteine [cytosol]
   Genes: SLC7A5
   Evidence: PMID 14770309, 14770310

613. MAR05088
   asparagine [extracellular] → asparagine [cytosol]
   Genes: (SLC7A8 and SLC3A2) or SLC7A2 or SLC7A5 or SLC36A1 or SLC7A1 or SLC43A1 or SLC7A7 or SLC7A3 or SLC43A2
   Evidence: PMID 12930836, 16288981, 911815, 10049700, 10574970, 11389679, 11557028, 11564694, 12824232, 14574404 Closed in the default model.

614. MAR05468
   asparagine [cytosol] + glycine [extracellular] ⇌ asparagine [extracellular] + glycine [cytosol]
   Genes: SLC7A5
   Evidence: PMID 14770309, 14770310

615. MAR05311
   asparagine [extracellular] + Na+ [extracellular] → asparagine [cytosol] + Na+ [cytosol]
   Genes: SLC6A15 or SLC38A1 or SLC38A2 or SLC38A4 or SLC6A14
   Evidence: PMID 12845534, 10823827, 11452978, 15632147 Closed in the default model.

616. MAR05495
   asparagine [cytosol] + glutamine [extracellular] ⇌ asparagine [extracellular] + glutamine [cytosol]
   Genes: SLC7A5
   Evidence: PMID 14770309, 14770310

617. MAR05313
   asparagine [extracellular] + H+ [cytosol] + 2 Na+ [extracellular] → asparagine [cytosol] + H+ [extracellular] + 2 Na+ [cytosol]
   Genes: SLC38A5 or SLC38A3

618. MAR05507
   asparagine [cytosol] + serine [extracellular] ⇌ asparagine [extracellular] + serine [cytosol]
   Genes: SLC7A5
   Evidence: PMID 14770309, 14770310

619. MAR05518
   asparagine [cytosol] + methionine [extracellular] ⇌ asparagine [extracellular] + methionine [cytosol]
   Genes: SLC7A5
   Evidence: PMID 14770309, 14770310

620. MAR05545
   asparagine [cytosol] + tyrosine [extracellular] ⇌ asparagine [extracellular] + tyrosine [cytosol]
   Genes: SLC7A5
   Evidence: PMID 14770309, 14770310

621. MAR05558
   asparagine [cytosol] + leucine [extracellular] ⇌ asparagine [extracellular] + leucine [cytosol]
   Genes: SLC7A5
   Evidence: PMID 14770309, 14770310

622. MAR05563
   asparagine [cytosol] + proline [extracellular] ⇌ asparagine [extracellular] + proline [cytosol]
   Genes: SLC7A5
   Evidence: PMID 14770309, 14770310

623. MAR05568
   asparagine [cytosol] + valine [extracellular] ⇌ asparagine [extracellular] + valine [cytosol]
   Genes: SLC7A5
   Evidence: PMID 14770309, 14770310

624. MAR05569
   asparagine [cytosol] + threonine [extracellular] ⇌ asparagine [extracellular] + threonine [cytosol]
   Genes: SLC7A5
   Evidence: PMID 14770309, 14770310

625. MAR05570
   asparagine [cytosol] + homoserine [extracellular] ⇌ asparagine [extracellular] + homoserine [cytosol]
   Genes: SLC7A5
   Evidence: PMID 14770309, 14770310

626. MAR05571
   asparagine [cytosol] + isoleucine [extracellular] ⇌ asparagine [extracellular] + isoleucine [cytosol]
   Genes: SLC7A5
   Evidence: PMID 14770309, 14770310

627. MAR05752
   asparagine [extracellular] + glycine [cytosol] + Na+ [extracellular] → asparagine [cytosol] + glycine [extracellular] + Na+ [cytosol]
   Genes: SLC7A6
   Evidence: PMID 14770309, 14770310

628. MAR05528
   asparagine [cytosol] + tryptophan [extracellular] → asparagine [extracellular] + tryptophan [cytosol]
   Genes: SLC7A5 or ABCA1
   Evidence: PMID 14770309, 14770310 Closed in the default model.

629. MAR05754
   asparagine [extracellular] + glutamine [cytosol] + Na+ [extracellular] → asparagine [cytosol] + glutamine [extracellular] + Na+ [cytosol]
   Genes: SLC7A6 or SLC1A5
   Evidence: PMID 14770309, 14770310

630. MAR05537
   asparagine [cytosol] + phenylalanine [extracellular] → asparagine [extracellular] + phenylalanine [cytosol]
   Genes: SLC7A5 or ABCA1
   Evidence: PMID 14770309, 14770310 Closed in the default model.

631. MAR05755
   asparagine [extracellular] + Na+ [extracellular] + serine [cytosol] → asparagine [cytosol] + Na+ [cytosol] + serine [extracellular]
   Genes: SLC7A6 or SLC1A5
   Evidence: PMID 14770309, 14770310

632. MAR05597
   asparagine [cytosol] + glycine [extracellular] + Na+ [extracellular] → asparagine [extracellular] + glycine [cytosol] + Na+ [cytosol]
   Genes: SLC7A6 or SLC7A5
   Evidence: PMID 14770309, 14770310

633. MAR05756
   asparagine [extracellular] + methionine [cytosol] + Na+ [extracellular] → asparagine [cytosol] + methionine [extracellular] + Na+ [cytosol]
   Genes: SLC7A6
   Evidence: PMID 14770309, 14770310

634. MAR05627
   asparagine [cytosol] + glutamine [extracellular] + Na+ [extracellular] → asparagine [extracellular] + glutamine [cytosol] + Na+ [cytosol]
   Genes: SLC7A6 or SLC1A5
   Evidence: PMID 14770309, 14770310

635. MAR05757
   asparagine [extracellular] + Na+ [extracellular] + tryptophan [cytosol] → asparagine [cytosol] + Na+ [cytosol] + tryptophan [extracellular]
   Genes: SLC7A6
   Evidence: PMID 14770309, 14770310

636. MAR05642
   asparagine [cytosol] + Na+ [extracellular] + serine [extracellular] → asparagine [extracellular] + Na+ [cytosol] + serine [cytosol]
   Genes: SLC7A6 or SLC1A5
   Evidence: PMID 14770309, 14770310

637. MAR05758
   asparagine [extracellular] + Na+ [extracellular] + phenylalanine [cytosol] → asparagine [cytosol] + Na+ [cytosol] + phenylalanine [extracellular]
   Genes: SLC7A6
   Evidence: PMID 14770309, 14770310

638. MAR05657
   asparagine [cytosol] + methionine [extracellular] + Na+ [extracellular] → asparagine [extracellular] + methionine [cytosol] + Na+ [cytosol]
   Genes: SLC7A6 or SLC7A5
   Evidence: PMID 14770309, 14770310

639. MAR05759
   asparagine [extracellular] + Na+ [extracellular] + tyrosine [cytosol] → asparagine [cytosol] + Na+ [cytosol] + tyrosine [extracellular]
   Genes: SLC7A6
   Evidence: PMID 14770309, 14770310

640. MAR05672
   asparagine [cytosol] + Na+ [extracellular] + tryptophan [extracellular] → asparagine [extracellular] + Na+ [cytosol] + tryptophan [cytosol]
   Genes: SLC7A6 or SLC7A5
   Evidence: PMID 14770309, 14770310

641. MAR05760
   asparagine [extracellular] + cysteine [cytosol] + Na+ [extracellular] → asparagine [cytosol] + cysteine [extracellular] + Na+ [cytosol]
   Genes: SLC7A6 or SLC1A5
   Evidence: PMID 14770309, 14770310

642. MAR05687
   asparagine [cytosol] + Na+ [extracellular] + phenylalanine [extracellular] → asparagine [extracellular] + Na+ [cytosol] + phenylalanine [cytosol]
   Genes: SLC7A6
   Evidence: PMID 14770309, 14770310

643. MAR05761
   asparagine [extracellular] + leucine [cytosol] + Na+ [extracellular] → asparagine [cytosol] + leucine [extracellular] + Na+ [cytosol]
   Genes: SLC7A6
   Evidence: PMID 14770309, 14770310

644. MAR05702
   asparagine [cytosol] + Na+ [extracellular] + tyrosine [extracellular] → asparagine [extracellular] + Na+ [cytosol] + tyrosine [cytosol]
   Genes: SLC7A6
   Evidence: PMID 14770309, 14770310

645. MAR05762
   asparagine [extracellular] + Na+ [extracellular] + proline [cytosol] → asparagine [cytosol] + Na+ [cytosol] + proline [extracellular]
   Genes: SLC7A6
   Evidence: PMID 14770309, 14770310

646. MAR05717
   asparagine [cytosol] + cysteine [extracellular] + Na+ [extracellular] → asparagine [extracellular] + cysteine [cytosol] + Na+ [cytosol]
   Genes: SLC7A6 or SLC1A5 or SLC1A4
   Evidence: PMID 14770309, 14770310

647. MAR05763
   asparagine [extracellular] + Na+ [extracellular] + valine [cytosol] → asparagine [cytosol] + Na+ [cytosol] + valine [extracellular]
   Genes: SLC7A6
   Evidence: PMID 14770309, 14770310

648. MAR05732
   asparagine [cytosol] + leucine [extracellular] + Na+ [extracellular] → asparagine [extracellular] + leucine [cytosol] + Na+ [cytosol]
   Genes: SLC7A6
   Evidence: PMID 14770309, 14770310

649. MAR05764
   asparagine [extracellular] + Na+ [extracellular] + threonine [cytosol] → asparagine [cytosol] + Na+ [cytosol] + threonine [extracellular]
   Genes: SLC7A6 or SLC1A5
   Evidence: PMID 14770309, 14770310

650. MAR05747
   asparagine [cytosol] + Na+ [extracellular] + proline [extracellular] → asparagine [extracellular] + Na+ [cytosol] + proline [cytosol]
   Genes: SLC7A6
   Evidence: PMID 14770309, 14770310

651. MAR05765
   asparagine [extracellular] + homoserine [cytosol] + Na+ [extracellular] → asparagine [cytosol] + homoserine [extracellular] + Na+ [cytosol]
   Genes: SLC7A6
   Evidence: PMID 14770309, 14770310

652. MAR05778
   asparagine [cytosol] + Na+ [extracellular] + valine [extracellular] → asparagine [extracellular] + Na+ [cytosol] + valine [cytosol]
   Genes: SLC7A6
   Evidence: PMID 14770309, 14770310

653. MAR05766
   asparagine [extracellular] + isoleucine [cytosol] + Na+ [extracellular] → asparagine [cytosol] + isoleucine [extracellular] + Na+ [cytosol]
   Genes: SLC7A6
   Evidence: PMID 14770309, 14770310

654. MAR05793
   asparagine [cytosol] + Na+ [extracellular] + threonine [extracellular] → asparagine [extracellular] + Na+ [cytosol] + threonine [cytosol]
   Genes: SLC7A6 or SLC1A5
   Evidence: PMID 14770309, 14770310

655. MAR05882
   asparagine [extracellular] + lysine [cytosol] + Na+ [extracellular] → asparagine [cytosol] + lysine [extracellular] + Na+ [cytosol]
   Genes: SLC7A6
   Evidence: PMID 14770309, 14770310

656. MAR05808
   asparagine [cytosol] + homoserine [extracellular] + Na+ [extracellular] → asparagine [extracellular] + homoserine [cytosol] + Na+ [cytosol]
   Genes: SLC7A6
   Evidence: PMID 14770309, 14770310

657. MAR05884
   asparagine [extracellular] + Na+ [extracellular] + ornithine [cytosol] → asparagine [cytosol] + Na+ [cytosol] + ornithine [extracellular]
   Genes: SLC7A6
   Evidence: PMID 14770309, 14770310

658. MAR05823
   asparagine [cytosol] + isoleucine [extracellular] + Na+ [extracellular] → asparagine [extracellular] + isoleucine [cytosol] + Na+ [cytosol]
   Genes: SLC7A6
   Evidence: PMID 14770309, 14770310

659. MAR05885
   asparagine [extracellular] + histidine [cytosol] + Na+ [extracellular] → asparagine [cytosol] + histidine [extracellular] + Na+ [cytosol]
   Genes: SLC7A6
   Evidence: PMID 14770309, 14770310

660. MAR05918
   asparagine [cytosol] + lysine [extracellular] → asparagine [extracellular] + lysine [cytosol]
   Genes: SLC7A9 and SLC7A6 and SLC3A1
   Evidence: PMID 14770309, 14770310

661. MAR05886
   asparagine [extracellular] + citrulline [cytosol] + Na+ [extracellular] → asparagine [cytosol] + citrulline [extracellular] + Na+ [cytosol]
   Genes: SLC7A6
   Evidence: PMID 14770309, 14770310

662. MAR05950
   asparagine [cytosol] + ornithine [extracellular] → asparagine [extracellular] + ornithine [cytosol]
   Genes: SLC7A9 and SLC7A6 and SLC3A1
   Evidence: PMID 14770309, 14770310

663. MAR06382
   asparagine [extracellular] + H+ [cytosol] + Na+ [extracellular] → asparagine [cytosol] + H+ [extracellular] + Na+ [cytosol]
   Genes: SLC38A5 or SLC38A1 or SLC38A2 or SLC38A4 or SLC6A14
   Evidence: PMID 12845534 Closed in the default model.

664. MAR05966
   asparagine [cytosol] + histidine [extracellular] → asparagine [extracellular] + histidine [cytosol]
   Genes: SLC7A9 and SLC7A6 and SLC3A1
   Evidence: PMID 14770309, 14770310

665. Transport of L-Asparagine by Atb0 Transporter
   asparagine [extracellular] + chloride [extracellular] + 2 Na+ [extracellular] → asparagine [cytosol] + chloride [cytosol] + 2 Na+ [cytosol]
   Genes: SLC6A14
   Evidence: PMID 18195088 Closed in the default model.

666. MAR05982
   asparagine [cytosol] + citrulline [extracellular] → asparagine [extracellular] + citrulline [cytosol]
   Genes: SLC7A9 and SLC7A6 and SLC3A1
   Evidence: PMID 14770309, 14770310

667. Asparagine Transport by B0At3
   asparagine [extracellular] + chloride [extracellular] + Na+ [extracellular] → asparagine [cytosol] + chloride [cytosol] + Na+ [cytosol]
   Genes: CLTRN and SLC6A18 Closed in the default model.

668. MAR05096
   asparagine [cytosol] → asparagine [mitochondria]
   Evidence: PMID 11452978 Closed in the default model.

669. MAR04849
   citrulline [cytosol] → citrulline [extracellular]
   Genes: SLC7A2
   Evidence: PMID 14770310, 11004451, 15465786, 16082501, 17466261, 7718542, 10049700, 10072483, 10391915, 10574970, 11311135, 11389679, 11557028, 11564694, 11742812, 11827462, 12117417, 12824232, 14574404, 7690540, 9751058, 9759917, 12883891, 16288981, 1904693, 4424190, 6432599, 9868191 Closed in the default model.